Purine catabolism in Bacillus cereus 03BB108
Subsystem of AGORA2 Bacillus cereus 03BB108, a genome-scale metabolic model of Bacillus cereus 03BB108, version 2.01. It holds 14 reactions and 30 genes.

1. 5aizc decarboxylase, EC 4.1.1.21
   5-amino-1-(5-phospho-D-ribosyl)imidazole-4-carboxylate + H+ → 5-amino-1-(5-phospho-D-ribosyl)imidazole + CO2  (cytosol)
   Genes: (AK40_RS26320 and AK40_RS26315) or AK40_RS26320 or AK40_RS26315

2. 5-Hydroxyisourate amidohydrolase
   5-Hydroxyisourate + H2O ⇌ 5-Hydroxy-2-oxo-4-ureido-2,5-dihydro-1H-imidazole-5-carboxylate + H+  (cytosol)
   Genes: AK40_RS16230 or WP_000139947.1 or WP_001108374.1

3. adenosine hydrolase, EC 3.2.2.8
   Adenosine + H2O → Adenine + D-ribose  (cytosol)
   Genes: AK40_RS08825 or AK40_RS14520 or WP_001994349.1 or AK40_RS22700 or WP_000029502.1 or AK40_RS11235 or WP_001125041.1

4. Purine-Nucleoside Phosphorylase (Deoxyadenosine), EC 2.4.2.1
   2-deoxyadenosine + phosphate ⇌ 2-Deoxy-D-ribose 1-phosphate + Adenine  (cytosol)
   Genes: (AK40_RS17265 or AK40_RS04475 or AK40_RS21745) or (WP_000110707.1 or WP_001078446.1)

5. Purine-Nucleoside Phosphorylase (Deoxyguanosine), EC 2.4.2.1, 2.4.2.4
   Deoxyguanosine + phosphate ⇌ 2-Deoxy-D-ribose 1-phosphate + Guanine  (cytosol)
   Genes: (AK40_RS17265 or AK40_RS04475 or AK40_RS21745) or (WP_000110707.1 or WP_001078446.1)

6. Purine-Nucleoside Phosphorylase (Deoxyinosine), EC 2.4.2.1, 2.4.2.4
   Deoxyinosine + phosphate ⇌ 2-Deoxy-D-ribose 1-phosphate + Hypoxanthine  (cytosol)
   Genes: (AK40_RS04475 or AK40_RS17265 or AK40_RS21745) or (WP_000110707.1 or WP_001078446.1)

7. Purine-Nucleoside Phosphorylase (Inosine), EC 2.4.2.1, 2.4.2.15
   Inosine + phosphate ⇌ Hypoxanthine + alpha-D-Ribose 1-phosphate  (cytosol)
   Genes: (AK40_RS21745 or AK40_RS04475 or AK40_RS17265) or (WP_000110707.1 or WP_001078446.1) or WP_001092246.1

8. Purine nucleoside:orthophosphate ribosyltransferase
   Nebularine + phosphate ⇌ Purine + alpha-D-Ribose 1-phosphate  (cytosol)
   Genes: WP_000110707.1 or WP_001078446.1

9. Purine-Nucleoside Phosphorylase (Guanosine), EC 2.4.2.1, 2.4.2.15
   Guanosine + phosphate ⇌ Guanine + alpha-D-Ribose 1-phosphate  (cytosol)
   Genes: (AK40_RS21745 or AK40_RS04475 or AK40_RS17265) or (WP_001078446.1 or WP_000110707.1) or WP_001092246.1

10. Urate-3-ribonucleoside:orthophosphate D-ribosyltransferase
   phosphate + Urate-3-ribonucleoside ⇌ alpha-D-Ribose 1-phosphate + Urate  (cytosol)
   Genes: AK40_RS17260 or WP_001243079.1 or AK40_RS06345 or WP_001995447.1

11. Allantoate amidinohydrolase, EC 3.5.3.4
   allantoate + H2O ⇌ (-)-Ureidoglycolate + Urea  (cytosol)
   Genes: WP_000399855.1

12. 5-Nucleotidase (IMP), EC 3.1.3.5, 3.1.3.99
   H2O + IMP → Inosine + phosphate  (cytosol)
   Genes: AK40_RS12455 or AK40_RS17335

13. Xanthine phosphoribosyltransferase, reversible, EC 2.4.2.22, 2.4.2.8
   Diphosphate + Xanthosine 5-phosphate ⇌ 5-Phospho-alpha-D-ribose 1-diphosphate + Xanthine  (cytosol)
   Genes: (AK40_RS21135 or AK40_RS24990) or (WP_000866488.1 or AK40_RS04995)

14. Xanthine:Oxygen Oxidoreductase, EC 1.17.3.2
   H2O + O2 + Xanthine → Hydrogen peroxide + Urate  (cytosol)
   Genes: WP_001994676.1